# Glyoxylate and dicarboxylate metabolism - Leifsonia sp. ZF2019
KEGG pathway leiz00630
Organism: Leifsonia sp. ZF2019 (Prokaryotes > Bacteria > Actinomycetota > Leifsonia)
Genes are placed on KEGG's reference pathway by orthology. The organism may not use every step.
Only part of this genome's gene assignments is listed here.
Class: Metabolism > Carbohydrate metabolism

Glyoxylate cycle (module M00012, complete in this genome)
1) Acetyl-CoA + Oxaloacetate <=> Citrate. Citrate + CoA <=> Acetyl-CoA + H2O + Oxaloacetate (R00351, EC 2.3.3.1, 2.3.3.5). Catalysed by citrate synthase: IT072_13020; 2-methylcitrate synthase: IT072_00875.
2) Citrate <=> cis-Aconitate. Citrate <=> cis-Aconitate + H2O (R01325, EC 4.2.1.3). Catalysed by aconitate hydratase A / 2-methylisocitrate dehydratase: acnA (IT072_11995).
3) cis-Aconitate <=> Isocitrate. Isocitrate <=> cis-Aconitate + H2O (R01900, EC 4.2.1.3). Catalysed by aconitate hydratase A / 2-methylisocitrate dehydratase: acnA.
4) Isocitrate => Glyoxylate. Isocitrate <=> Succinate + Glyoxylate (R00479, EC 4.1.3.1). Catalysed by isocitrate/methylisocitrate lyase: aceA (IT072_13145).
5) Acetyl-CoA + Glyoxylate <=> (S)-Malate. (S)-Malate + CoA <=> Acetyl-CoA + H2O + Glyoxylate (R00472, EC 2.3.3.9). Catalysed by malate synthase: aceB (IT072_13140).
6) (S)-Malate <=> Oxaloacetate. Reaction R00342.

Further reactions
  Hydrogen peroxide => Oxygen. 2 Hydrogen peroxide <=> Oxygen + 2 H2O (R00009, EC 1.11.1.6). Catalysed by catalase: IT072_04165.
  Glycine => Ammonia. Glycine + Tetrahydrofolate + NAD+ <=> 5,10-Methylenetetrahydrofolate + Ammonia + CO2 + NADH + H+ (R01221, EC 1.4.1.27). Catalysed by glycine cleavage system P protein (glycine dehydrogenase): gcvP (IT072_13090); glycine cleavage system P protein (glycine dehydrogenase) subunit 1: gcvPA (IT072_19895); dihydrolipoyl dehydrogenase: lpdA (IT072_12095); glycine cleavage system T protein (aminomethyltransferase): gcvT (IT072_13100); glycine cleavage system H protein: gcvH (IT072_13095).
  L-Glutamate => L-Glutamine. ATP + L-Glutamate + Ammonia <=> ADP + Orthophosphate + L-Glutamine (R00253, EC 6.3.1.2). Catalysed by glutamine synthetase: glnA (IT072_12130), glnA (IT072_12150).
  D-Glycerate => 2-Phospho-D-glycerate. D-Glycerate + ATP <=> 2-Phospho-D-glycerate + ADP (R08572, EC 2.7.1.165). Catalysed by glycerate 2-kinase: IT072_04885.
  Acetate => Acetyl-CoA. ATP + Acetate + CoA <=> AMP + Diphosphate + Acetyl-CoA (R00235, EC 6.2.1.1). Catalysed by acetyl-CoA synthetase: acs (IT072_02175), acs (IT072_05240).
  N-Formylderivatives => Formate. 10-Formyltetrahydrofolate + H2O <=> Formate + Tetrahydrofolate (R00944, EC 3.5.1.10). Catalysed by formyltetrahydrofolate deformylase: purU (IT072_15595).

Modules complete in this genome
  Glyoxylate cycle (M00012)
  Glycine cleavage system (M00621)
